Fatty acid biosynthesis in Ehrlichia chaffeensis str. Heartland
Subsystem of 1249651.3 (emmamglass/Bacterial_Pathogens_GENRE_Database), a genome-scale metabolic model of Ehrlichia chaffeensis str. Heartland. It holds 40 reactions and 7 genes.
The model file names no subsystems; reactions are grouped by the subsystem or pathway that their identifiers have in BiGG, VMH, KEGG or MetaCyc, so a group may be only a fragment of its pathway.
The model names genes by KEGG entries, such as echa:ECHHL_0720. These are probably homologs, not this organism's own genes.

- Myristoyl-ACP + NAD <=> (2E)-Tetradecenoyl-[acp] + NADH + 2 H+ in the cytosol. C-acyltransferase(decarboxylating, oxoacyl- and enoyl-reducing) (EC 1.3.1.9, 2.3.1.86), encoded by echa:ECHHL_0720 or ech:ECH_0974.
- NADP + Myristoyl-ACP <=> NADPH + 2 H+ + (2E)-Tetradecenoyl-[acp] in the cytosol. C-acyltransferase(decarboxylating, oxoacyl- and enoyl-reducing and (EC 1.3.1.10, 2.3.1.85), encoded by echa:ECHHL_0720.
- HMA <=> H2O + (2E)-Tetradecenoyl-[acp] in the cytosol. Fatty-Acid Synthase (EC 2.3.1.85, 2.3.1.86, 4.2.1.59), encoded by ech:ECH_1073.
- Stearoyl-[acyl-carrier protein] + NAD <=> (2E)-Octadecenoyl-[acp] + NADH + H+ in the cytosol. Trans-Octadec-2-Enoyl-[Acyl-Carrier-Protein] Reductase (EC 1.3.1.-, 1.3.1.9), encoded by echa:ECHHL_0720 or ech:ECH_0974.
- 3-Hydroxystearoyl-[acp] <=> H2O + (2E)-Octadecenoyl-[acp] in the cytosol. 3-Hydroxyacyl-Thioester Dehydratase (EC 4.2.1.-), encoded by ech:ECH_1073.
- (R)-3-Hydroxyoctanoyl-[acyl-carrier protein] <=> H2O + (2E)-Octenoyl-[acp] in the cytosol. Fatty-Acid Synthase (EC 2.3.1.85, 2.3.1.86, 4.2.1.58), encoded by ech:ECH_1073.
- (2E)-Octenoyl-[acp] + NADPH + H+ <=> NADP + Octanoyl-ACP in the cytosol. Enoyl-[Acyl-Carrier-Protein] Reductase (Nadph) (N-C8:0) (EC 1.3.1.10, 1.3.1.39, 2.3.1.85), encoded by echa:ECHHL_0720.
- NAD + Octanoyl-ACP <=> NADH + H+ + (2E)-Octenoyl-[acp] in the cytosol. Trans Oct-2-Enoyl-[Acp] Reductase (EC 1.3.1.9, 2.3.1.86), encoded by echa:ECHHL_0720 or ech:ECH_0974.
- Octanoyl-ACP + Malonyl-acyl-carrierprotein- <=> CO2 + 3-oxodecanoyl-acp + ACP in the cytosol. 3-oxo-decanoyl-[acyl-carrier protein] synthase (EC 2.3.1.179, 2.3.1.180, 2.3.1.41), encoded by ech:ECH_0882.
- NADP + (R)-3-Hydroxydecanoyl-[acyl-carrier protein] <=> 3-oxodecanoyl-acp + NADPH + H+ in the cytosol. (3R)-3-Hydroxydecanoyl-[acyl-carrier-protein]:NADP+ oxidoreductase (EC 1.1.1.100, 2.3.1.85, 2.3.1.86), encoded by ech:ECH_0669 or lpak:GDS87_09945.
- H+ + Malonyl-CoA + ACP <=> Malonyl-acyl-carrierprotein- + CoA in the cytosol. FabD (EC 2.3.1.39, 2.3.1.85, 2.3.1.86), encoded by ech:ECH_0227.
- Butyryl-ACP + Malonyl-acyl-carrierprotein- <=> CO2 + 3-Oxohexanoyl-[acp] + ACP in the cytosol. 3-oxo-hexanoyl-[acyl-carrier protein] synthase (EC 2.3.1.179, 2.3.1.180, 2.3.1.41), encoded by ech:ECH_0882.
- NADP + D-3-Hydroxyhexanoyl-[acp] <=> 3-Oxohexanoyl-[acp] + NADPH in the cytosol. 3-Hydroxyhexanoyl-[Acyl-Carrier Protein] Reductase (EC 1.1.1.100, 2.3.1.85, 2.3.1.86), encoded by ech:ECH_0669 or lpak:GDS87_09945.
- Myristoyl-ACP + Malonyl-acyl-carrierprotein- <=> CO2 + 3-oxohexadecanoyl-acp + ACP in the cytosol. 3-oxoacyl-[acyl-carrier-protein] synthase (EC 2.3.1.179, 2.3.1.180, 2.3.1.41), encoded by ech:ECH_0882.
- NADP + 2 H+ + R-3-hydroxypalmitoyl-acyl-carrierprotein- <=> 3-oxohexadecanoyl-acp + NADPH in the cytosol. (3R)-3-Hydroxypalmitoyl-[acyl-carrier-protein]:NADP+ oxidoreductase (EC 1.1.1.100, 2.3.1.85, 2.3.1.86), encoded by ech:ECH_0669 or lpak:GDS87_09945.
- Dodecanoyl-ACP + Malonyl-acyl-carrierprotein- <=> CO2 + 3-oxotetradecanoyl-acp + ACP in the cytosol. Beta-Ketoacyl-Acp Synthetase (EC 2.3.1.179, 2.3.1.180, 2.3.1.41), encoded by ech:ECH_0882.
- NADP + HMA <=> 3-oxotetradecanoyl-acp + NADPH in the cytosol. 3-Oxo-Meristoyl-[Acyl-Carrier Protein] Reductase (EC 1.1.1.100, 2.3.1.85, 2.3.1.86), encoded by ech:ECH_0669 or lpak:GDS87_09945.
- H+ + Hexanoyl-ACP + Malonyl-acyl-carrierprotein- <=> CO2 + 3-oxooctanoyl-acp + ACP in the cytosol. 3-oxo-octanoyl-[acyl-carrier protein] synthase (EC 2.3.1.179, 2.3.1.180, 2.3.1.41), encoded by ech:ECH_0882.
- NADP + (R)-3-Hydroxyoctanoyl-[acyl-carrier protein] <=> 3-oxooctanoyl-acp + NADPH + H+ in the cytosol. (3R)-3-Hydroxyoctanoyl-[acyl-carrier-protein]:NADP+ oxidoreductase (EC 1.1.1.100, 2.3.1.85, 2.3.1.86), encoded by ech:ECH_0669 or lpak:GDS87_09945.
- Acetyl-ACP + Malonyl-acyl-carrierprotein- <=> CO2 + Acetoacetyl-ACP + ACP in the cytosol. Acetoacetyl-[Acyl-Carrier Protein] Synthase (EC 2.3.1.179, 2.3.1.180, 2.3.1.41), encoded by ech:ECH_0882.
- NADP + (R)-3-Hydroxybutanoyl-[acyl-carrier protein] <=> Acetoacetyl-ACP + NADPH in the cytosol. (3R)-3-Hydroxybutanoyl-[acyl-carrier protein]:NADP+ oxidoreductase (EC 1.1.1.100, 2.3.1.85, 2.3.1.86), encoded by ech:ECH_0669 or lpak:GDS87_09945.
- Decanoyl-ACP + Malonyl-acyl-carrierprotein- <=> CO2 + 3-oxododecanoyl-acp + ACP in the cytosol. 3-oxo-dodecanoyl-[acyl-carrier protein] synthase (EC 2.3.1.179, 2.3.1.180, 2.3.1.41), encoded by ech:ECH_0882.
- NADP + D-3-Hydroxydodecanoyl-[acp] <=> 3-oxododecanoyl-acp + NADPH in the cytosol. 3-Oxo-Dodecanoyl-[Acyl-Carrier Protein] Reductase (EC 1.1.1.100, 2.3.1.85, 2.3.1.86), encoded by ech:ECH_0669 or lpak:GDS87_09945.
- H+ + hexadecanoyl-acp + Malonyl-acyl-carrierprotein- <=> CO2 + ACP + 3-Oxostearoyl-[acp] in the cytosol. 3-Oxoacyl-[Acyl-Carrier-Protein] Synthase Homolog (EC 2.3.1.-, 2.3.1.179, 2.3.1.41), encoded by ech:ECH_0882.
- 3-Oxostearoyl-[acp] + NADPH + H+ <=> NADP + 3-Hydroxystearoyl-[acp] in the cytosol. 3-oxoacyl-[acyl-carrier-protein] reductase (EC 1.1.1.100), encoded by ech:ECH_0669 or lpak:GDS87_09945.
- D-3-Hydroxyhexanoyl-[acp] <=> H2O + (2E)-Hexenoyl-[acp] in the cytosol. Fatty-Acid Synthase (EC 2.3.1.85, 2.3.1.86, 4.2.1.58), encoded by ech:ECH_1073.
- (2E)-Hexenoyl-[acp] + NADPH + H+ <=> Hexanoyl-ACP + NADP in the cytosol. Enoyl-[Acyl-Carrier-Protein] Reductase (Nadph) (N-C6:0) (EC 1.3.1.10, 1.3.1.39, 2.3.1.85), encoded by echa:ECHHL_0720.
- NAD + Hexanoyl-ACP <=> NADH + H+ + (2E)-Hexenoyl-[acp] in the cytosol. Trans Hex-2-Enoyl-[Acp]-Reductase (EC 1.3.1.9, 2.3.1.86), encoded by echa:ECHHL_0720 or ech:ECH_0974.
- (R)-3-Hydroxydecanoyl-[acyl-carrier protein] <=> H2O + H+ + (2E)-Decenoyl-[acp] in the cytosol. Fatty-Acid Synthase (EC 2.3.1.85, 2.3.1.86, 4.2.1.58), encoded by ech:ECH_1073.
- Decanoyl-ACP + NAD <=> (2E)-Decenoyl-[acp] + NADH + 2 H+ in the cytosol. 2enoyl-acp reductase (c10:0) (EC 1.3.1.9, 2.3.1.86), encoded by echa:ECHHL_0720 or ech:ECH_0974.
- NADPH + 2 H+ + (2E)-Decenoyl-[acp] <=> NADP + Decanoyl-ACP in the cytosol. Enoyl-[Acyl-Carrier-Protein] Reductase (Nadph) (N-C10:0) (EC 1.3.1.10, 2.3.1.85), encoded by echa:ECHHL_0720.
- (R)-3-Hydroxybutanoyl-[acyl-carrier protein] <=> H2O + But-2-enoyl-[acyl-carrier protein] in the cytosol. Crotonoyl-[Acyl-Carrier-Protein] Hydratase (EC 4.2.1.58), encoded by ech:ECH_1073.
- Butyryl-ACP + NAD <=> But-2-enoyl-[acyl-carrier protein] + NADH + 2 H+ in the cytosol. 2enoyl-acp reductase (c4:0) (EC 1.3.1.9, 2.3.1.86), encoded by echa:ECHHL_0720 or ech:ECH_0974.
- NADPH + 2 H+ + But-2-enoyl-[acyl-carrier protein] <=> NADP + Butyryl-ACP in the cytosol. Enoyl-[Acyl-Carrier-Protein] Reductase (Nadph) (N-C4:0) (EC 1.3.1.10), encoded by echa:ECHHL_0720.
- D-3-Hydroxydodecanoyl-[acp] <=> H2O + (2E)-Dodecenoyl-[acp] in the cytosol. Fatty-Acid Synthase (EC 2.3.1.85, 2.3.1.86, 4.2.1.58), encoded by ech:ECH_1073.
- Dodecanoyl-ACP + NAD <=> (2E)-Dodecenoyl-[acp] + NADH + 2 H+ in the cytosol. Trans Dodec-2-Enoyl-[Acp] Reductase (EC 1.3.1.9, 2.3.1.86), encoded by echa:ECHHL_0720 or ech:ECH_0974.
- NADPH + 2 H+ + (2E)-Dodecenoyl-[acp] <=> NADP + Dodecanoyl-ACP in the cytosol. Enoyl-[Acyl-Carrier-Protein] Reductase (Nadph) (N-C12:0) (EC 1.3.1.10, 1.3.1.39, 2.3.1.85), encoded by echa:ECHHL_0720.
- R-3-hydroxypalmitoyl-acyl-carrierprotein- + 2 H+ <=> H2O + (2E)-Hexadecenoyl-[acp] in the cytosol. Fatty-Acid Synthase (EC 2.3.1.85, 2.3.1.86, 4.2.1.61), encoded by ech:ECH_1073.
- (2E)-Hexadecenoyl-[acp] + NADPH + H+ <=> hexadecanoyl-acp + NADP in the cytosol. Hexadecanoyl-[Acyl-Carrier Protein:Malonyl-Coa (EC 1.3.1.10, 2.3.1.85), encoded by echa:ECHHL_0720.
- NAD + hexadecanoyl-acp <=> NADH + H+ + (2E)-Hexadecenoyl-[acp] in the cytosol. 2enoyl-acp reductase (c16:0) (EC 1.3.1.9, 2.3.1.86), encoded by echa:ECHHL_0720 or ech:ECH_0974.